A KEGG organism pathway
Organism: Halanaeroarchaeum sulfurireducens M27-SA2 (Prokaryotes > Archaea > Methanobacteriota > Halanaeroarchaeum)
Genes are placed on KEGG's reference pathway by orthology. The organism may not use every step.

Reaction sequence 1
1) 5-Amino-6-(1-D-ribitylamino)uracil <=> 5-Amino-5-(4-hydroxybenzyl)-6-(D-ribitylimino)-5,6-dihydrouracil. 5-Amino-6-(1-D-ribitylamino)uracil + L-Tyrosine + S-Adenosyl-L-methionine <=> 5-Amino-5-(4-hydroxybenzyl)-6-(D-ribitylimino)-5,6-dihydrouracil + Iminoglycine + L-Methionine + 5'-Deoxyadenosine (R12161, EC 2.5.1.147). Catalysed by 5-amino-6-(D-ribitylamino)uracil---L-tyrosine 4-hydroxyphenyl transferase: HLASA_1938.
2) 5-Amino-5-(4-hydroxybenzyl)-6-(D-ribitylimino)-5,6-dihydrouracil <=> 7,8-Didemethyl-8-hydroxy-5-deazariboflavin. 5-Amino-5-(4-hydroxybenzyl)-6-(D-ribitylimino)-5,6-dihydrouracil + S-Adenosyl-L-methionine <=> 7,8-Didemethyl-8-hydroxy-5-deazariboflavin + Ammonia + L-Methionine + 5'-Deoxyadenosine (R12162, EC 4.3.1.32). Catalysed by 7,8-didemethyl-8-hydroxy-5-deazariboflavin synthase: HLASA_1936.
3) New starting compound: (2S)-2-Phospholactate <=> (2S)-Lactyl-2-diphospho-5'-guanosine. (2S)-2-Phospholactate + GTP <=> (2S)-Lactyl-2-diphospho-5'-guanosine + Diphosphate (R09397, EC 2.7.7.68). Catalysed by 2-phospho-L-lactate/phosphoenolpyruvate guanylyltransferase: HLASA_1935.
4) (2S)-Lactyl-2-diphospho-5'-guanosine + 7,8-Didemethyl-8-hydroxy-5-deazariboflavin <=> Coenzyme F420-0. 7,8-Didemethyl-8-hydroxy-5-deazariboflavin + (2S)-Lactyl-2-diphospho-5'-guanosine <=> Coenzyme F420-0 + GMP (R09398, EC 2.7.8.28). Catalysed by LPPG:FO 2-phospho-L-lactate transferase: HLASA_1678.
5) Coenzyme F420-0 <=> Coenzyme F420-1. Coenzyme F420-0 + GTP + L-Glutamate <=> Coenzyme F420-1 + GDP + Orthophosphate (R09399, EC 6.3.2.31). Catalysed by coenzyme F420-0:L-glutamate ligase / coenzyme F420-1:gamma-L-glutamate ligase: HLASA_0414, HLASA_1117.
6) Coenzyme F420-1 <=> Coenzyme F420. Coenzyme F420-1 + GTP + L-Glutamate <=> Coenzyme F420 + GDP + Orthophosphate (R09400, EC 6.3.2.34). Catalysed by coenzyme F420-0:L-glutamate ligase / coenzyme F420-1:gamma-L-glutamate ligase: HLASA_0414, HLASA_1117.

Reaction sequence 2 (genes listed for only part of it)
1) Acetyl-CoA <=> Pyruvate. 2 Reduced ferredoxin + Acetyl-CoA + CO2 + 2 H+ <=> 2 Oxidized ferredoxin + Pyruvate + CoA (R01196, EC 1.2.7.1, 1.2.7.11). Catalysed by pyruvate ferredoxin oxidoreductase alpha subunit: porA1 (HLASA_0490), korA (HLASA_1456); pyruvate ferredoxin oxidoreductase beta subunit: porB1 (HLASA_0489), korB (HLASA_1457); pyruvate ferredoxin oxidoreductase delta subunit: porD (HLASA_0491); pyruvate ferredoxin oxidoreductase gamma subunit: porG (HLASA_0492); 2-oxoglutarate/2-oxoacid ferredoxin oxidoreductase subunit alpha: porA2 (HLASA_0745); 2-oxoglutarate/2-oxoacid ferredoxin oxidoreductase subunit beta: porB2 (HLASA_0744).
2) Pyruvate <=> Phosphoenolpyruvate. ATP + Pyruvate + H2O <=> AMP + Phosphoenolpyruvate + Orthophosphate (R00199, EC 2.7.9.2). Catalysed by pyruvate, water dikinase: ppsA (HLASA_0639).
3) Phosphoenolpyruvate <=> Oxaloacetate. Reaction R00345. No gene is listed for this step.
4) Oxaloacetate <=> (S)-Malate. (S)-Malate + NAD+ <=> Oxaloacetate + NADH + H+ (R00342, EC 1.1.1.37). Catalysed by malate dehydrogenase: mdhA (HLASA_0041).
5) (S)-Malate <=> Fumarate. (S)-Malate <=> Fumarate + H2O (R01082, EC 4.2.1.2). Catalysed by fumarate hydratase, class II: fumC (HLASA_1077).
6) Fumarate <=> Succinate. Quinone + Succinate <=> Hydroquinone + Fumarate (R02164, EC 1.3.5.1). Catalysed by succinate dehydrogenase flavoprotein subunit: sdhA (HLASA_1566); succinate dehydrogenase iron-sulfur subunit: sdhB (HLASA_1565); succinate dehydrogenase cytochrome b subunit: sdhC (HLASA_1563); succinate dehydrogenase membrane anchor subunit: sdhD (HLASA_1564).
7) Succinate <=> Succinyl-CoA. ATP + Succinate + CoA <=> ADP + Orthophosphate + Succinyl-CoA (R00405, EC 6.2.1.5). Catalysed by succinyl-CoA synthetase alpha subunit: sucD (HLASA_1687); succinyl-CoA synthetase beta subunit: sucC (HLASA_1686).
8) Succinyl-CoA <=> 2-Oxoglutarate. 2 Reduced ferredoxin + Succinyl-CoA + CO2 + 2 H+ <=> 2 Oxidized ferredoxin + 2-Oxoglutarate + CoA (R01197, EC 1.2.7.11, 1.2.7.3). Catalysed by 2-oxoglutarate/2-oxoacid ferredoxin oxidoreductase subunit alpha: porA2; 2-oxoglutarate/2-oxoacid ferredoxin oxidoreductase subunit beta: porB2.
9) 2-Oxoglutarate <=> Isocitrate. Isocitrate + NADP+ <=> 2-Oxoglutarate + CO2 + NADPH + H+ (R00267, EC 1.1.1.42). Catalysed by isocitrate dehydrogenase: icd (HLASA_1907).
10) Isocitrate <=> cis-Aconitate. Isocitrate <=> cis-Aconitate + H2O (R01900, EC 4.2.1.3). Catalysed by aconitate hydratase A / 2-methylisocitrate dehydratase: acnA (HLASA_0248).
11) cis-Aconitate <=> Citrate. Citrate <=> cis-Aconitate + H2O (R01325, EC 4.2.1.3). Catalysed by aconitate hydratase A / 2-methylisocitrate dehydratase: acnA.
12) Citrate <=> (3S)-Citryl-CoA. Reaction R01322. No gene is listed for this step.
13) (3S)-Citryl-CoA <=> Oxaloacetate + Acetyl-CoA. Reaction R00354. No gene is listed for this step.

Reaction sequence 3 (genes listed for only part of it)
1) Oxaloacetate + Acetyl-CoA <=> Citrate. Citrate + CoA <=> Acetyl-CoA + H2O + Oxaloacetate (R00351, EC 2.3.3.1). Catalysed by citrate synthase: gltA2 (HLASA_0233), citZ (HLASA_1088).
2) Citrate <=> cis-Aconitate. Reaction R01325 (acnA), as in step 11 of reaction sequence 2.
3) cis-Aconitate <=> Isocitrate. Reaction R01900 (acnA), as in step 10 of reaction sequence 2.
4) Isocitrate <=> Oxalosuccinate. Isocitrate + NADP+ <=> Oxalosuccinate + NADPH + H+ (R01899, EC 1.1.1.42). Catalysed by isocitrate dehydrogenase: icd.
5) Oxalosuccinate <=> 2-Oxoglutarate. Oxalosuccinate <=> 2-Oxoglutarate + CO2 (R00268, EC 1.1.1.42). Catalysed by isocitrate dehydrogenase: icd.
6) 2-Oxoglutarate <=> L-Glutamate. L-Glutamate + NADP+ + H2O <=> 2-Oxoglutarate + Ammonia + NADPH + H+ (R00248, EC 1.4.1.3). Catalysed by glutamate dehydrogenase (NAD(P)+): gdhA1 (HLASA_0488), gdhA2 (HLASA_1232).
7) L-Glutamate <=> L-threo-3-Methylaspartate. Reaction R00262. No gene is listed for this step.
8) L-threo-3-Methylaspartate <=> Mesaconate. Reaction R03696. No gene is listed for this step.
9) Mesaconate <=> 2-Methylfumaryl-CoA. Reaction R10904. No gene is listed for this step.
10) 2-Methylfumaryl-CoA <=> L-erythro-3-Methylmalyl-CoA. Reaction R05076. No gene is listed for this step.
11) L-erythro-3-Methylmalyl-CoA <=> Glyoxylate. Reaction R00934. No gene is listed for this step.
12) Glyoxylate + Acetyl-CoA <=> L-Malyl-CoA. L-Malyl-CoA <=> Acetyl-CoA + Glyoxylate (R00473, EC 4.1.3.24). Catalysed by bifunctional (S)-malyl-CoA lyase/thioesterase: aceB (HLASA_1993).
13) L-Malyl-CoA <=> (S)-Malate. L-Malyl-CoA + H2O <=> (S)-Malate + CoA (R10612, EC 3.1.2.30). Catalysed by bifunctional (S)-malyl-CoA lyase/thioesterase: aceB.
14) (S)-Malate <=> Oxaloacetate. Reaction R00342 (mdhA), as in step 4 of reaction sequence 2.

Reaction sequence 4 (genes listed for only part of it)
1) CO2 + D-Ribulose 1,5-bisphosphate <=> 3-Phospho-D-glycerate. D-Ribulose 1,5-bisphosphate + CO2 + H2O <=> 2 3-Phospho-D-glycerate (R00024, EC 4.1.1.39). Catalysed by ribulose-bisphosphate carboxylase large chain: rbcL (HLASA_1207).
2) 3-Phospho-D-glycerate <=> 3-Phospho-D-glyceroyl phosphate. ATP + 3-Phospho-D-glycerate <=> ADP + 3-Phospho-D-glyceroyl phosphate (R01512, EC 2.7.2.3). Catalysed by phosphoglycerate kinase: pgk (HLASA_1617).
3) 3-Phospho-D-glyceroyl phosphate <=> D-Glyceraldehyde 3-phosphate. D-Glyceraldehyde 3-phosphate + Orthophosphate + NAD+ <=> 3-Phospho-D-glyceroyl phosphate + NADH + H+ (R01061, EC 1.2.1.59). Catalysed by glyceraldehyde-3-phosphate dehydrogenase (NAD(P)+) (phosphorylating): gapB (HLASA_0349). Alternatively: D-Glyceraldehyde 3-phosphate + Orthophosphate + NADP+ <=> 3-Phospho-D-glyceroyl phosphate + NADPH + H+ (R01063, EC 1.2.1.59). Catalysed by glyceraldehyde-3-phosphate dehydrogenase (NAD(P)+) (phosphorylating): gapB.
4) D-Glyceraldehyde 3-phosphate <=> Glycerone phosphate (R01015, EC 5.3.1.1). Catalysed by triosephosphate isomerase (TIM): tpiA (HLASA_1539).
5) D-Glyceraldehyde 3-phosphate + Glycerone phosphate <=> D-Fructose 1,6-bisphosphate. D-Fructose 1,6-bisphosphate <=> Glycerone phosphate + D-Glyceraldehyde 3-phosphate (R01068, EC 4.1.2.13). Catalysed by fructose-bisphosphate aldolase, class I: fba2 (HLASA_1209); fructose-bisphosphate aldolase / 2-amino-3,7-dideoxy-D-threo-hept-6-ulosonate synthase: fba1 (HLASA_0619).
6) D-Fructose 1,6-bisphosphate <=> D-Fructose 6-phosphate. D-Fructose 1,6-bisphosphate + H2O <=> D-Fructose 6-phosphate + Orthophosphate (R00762, EC 3.1.3.11). Catalysed by fructose-1,6-bisphosphatase I: fbp (HLASA_1208).
7) D-Fructose 6-phosphate + D-Glyceraldehyde 3-phosphate <=> D-Erythrose 4-phosphate + D-Xylulose 5-phosphate. Reaction R01067. No gene is listed for this step.
8) D-Erythrose 4-phosphate + Glycerone phosphate <=> Sedoheptulose 1,7-bisphosphate. Sedoheptulose 1,7-bisphosphate <=> Glycerone phosphate + D-Erythrose 4-phosphate (R01829, EC 4.1.2.13). Catalysed by fructose-bisphosphate aldolase, class I: fba2.
9) From the product of step 7: D-Erythrose 4-phosphate + D-Fructose 6-phosphate <=> Sedoheptulose 7-phosphate + D-Glyceraldehyde 3-phosphate. Reaction R08575. No gene is listed for this step.
10) From the product of step 8: Sedoheptulose 1,7-bisphosphate <=> Sedoheptulose 7-phosphate. Reaction R01845. No gene is listed for this step.
11) Sedoheptulose 7-phosphate + D-Glyceraldehyde 3-phosphate <=> D-Ribose 5-phosphate + D-Xylulose 5-phosphate. Reaction R01641. No gene is listed for this step.
12) D-Ribose 5-phosphate <=> D-Ribulose 5-phosphate (R01056, EC 5.3.1.6). Catalysed by ribose 5-phosphate isomerase A: rpiA (HLASA_2110).
13) From the product of step 11: D-Xylulose 5-phosphate <=> D-Ribulose 5-phosphate. Reaction R01529. No gene is listed for this step.
14) D-Ribulose 5-phosphate <=> D-Ribulose 1,5-bisphosphate. Reaction R01523. No gene is listed for this step.

Reaction sequence 5 (genes listed for only part of it)
1) Glycine <=> L-Serine. 5,10-Methylenetetrahydrofolate + Glycine + H2O <=> Tetrahydrofolate + L-Serine (R00945, EC 2.1.2.1). Catalysed by glycine hydroxymethyltransferase: glyA (HLASA_1378).
2) L-Serine <=> Hydroxypyruvate. L-Serine + Glyoxylate <=> Hydroxypyruvate + Glycine (R00588, EC 2.6.1.45). Catalysed by alanine-glyoxylate transaminase / serine-glyoxylate transaminase / serine-pyruvate transaminase: HLASA_1658.
3) Hydroxypyruvate <=> D-Glycerate. Reaction R01388. No gene is listed for this step.
4) D-Glycerate <=> 2-Phospho-D-glycerate. D-Glycerate + ATP <=> 2-Phospho-D-glycerate + ADP (R08572, EC 2.7.1.165). Catalysed by glycerate 2-kinase: gckA (HLASA_0659).
5) 2-Phospho-D-glycerate <=> Phosphoenolpyruvate. 2-Phospho-D-glycerate <=> Phosphoenolpyruvate + H2O (R00658, EC 4.2.1.11). Catalysed by enolase 1/2/3: eno (HLASA_1442).
6) Phosphoenolpyruvate <=> Oxaloacetate. Reaction R00345. No gene is listed for this step.
7) Oxaloacetate <=> (S)-Malate. Reaction R00342 (mdhA), as in step 4 of reaction sequence 2.
8) (S)-Malate <=> L-Malyl-CoA. Reaction R01256. No gene is listed for this step.
9) L-Malyl-CoA <=> Glyoxylate. Reaction R00473 (aceB), as in step 12 of reaction sequence 3.
10) Glyoxylate <=> Glycine. Reaction R00588 (HLASA_1658), as in step 2 of reaction sequence 5.

Reaction sequence 6 (genes listed for only part of it)
1) Oxaloacetate + Propanoyl-CoA <=> 2-Methylcitrate. Reaction R00931. No gene is listed for this step.
2) 2-Methylcitrate <=> 2-Methyl-trans-aconitate. Reaction R11263. No gene is listed for this step.
3) 2-Methyl-trans-aconitate <=> (Z)-But-2-ene-1,2,3-tricarboxylate. Reaction R11264. No gene is listed for this step.
  Alternative to steps 2-3: 2-Methylcitrate <=> (Z)-But-2-ene-1,2,3-tricarboxylate. 2-Methylcitrate <=> (Z)-But-2-ene-1,2,3-tricarboxylate + H2O (R04424, EC 4.2.1.79). Catalysed by 2-methylcitrate dehydratase: prpD (HLASA_1086).
4) (Z)-But-2-ene-1,2,3-tricarboxylate <=> (2S,3R)-3-Hydroxybutane-1,2,3-tricarboxylate. (2S,3R)-3-Hydroxybutane-1,2,3-tricarboxylate <=> (Z)-But-2-ene-1,2,3-tricarboxylate + H2O (R04425, EC 4.2.1.99). Catalysed by aconitate hydratase A / 2-methylisocitrate dehydratase: acnA.
5) (2S,3R)-3-Hydroxybutane-1,2,3-tricarboxylate <=> Succinate. (2S,3R)-3-Hydroxybutane-1,2,3-tricarboxylate <=> Pyruvate + Succinate (R00409, EC 4.1.3.30). Catalysed by isocitrate/methylisocitrate lyase: aceA (HLASA_1992).
6) Succinate <=> Fumarate. Reaction R02164 (sdhA, sdhB, sdhC, sdhD), as in step 6 of reaction sequence 2.
7) Fumarate <=> (S)-Malate. Reaction R01082 (fumC), as in step 5 of reaction sequence 2.
8) (S)-Malate <=> Oxaloacetate. Reaction R00342 (mdhA), as in step 4 of reaction sequence 2.

Reaction sequence 7 (genes listed for only part of it)
1) beta-D-Glucose 6-phosphate <=> D-Glucono-1,5-lactone 6-phosphate. beta-D-Glucose 6-phosphate + NAD+ <=> D-Glucono-1,5-lactone 6-phosphate + NADH + H+ (R10907, EC 1.1.1.388). Catalysed by NAD+ dependent glucose-6-phosphate dehydrogenase: HLASA_0476.
2) D-Glucono-1,5-lactone 6-phosphate <=> 6-Phospho-D-gluconate. Reaction R02035. No gene is listed for this step.
3) 6-Phospho-D-gluconate <=> D-Ribulose 5-phosphate. 6-Phospho-D-gluconate + NADP+ <=> D-Ribulose 5-phosphate + CO2 + NADPH + H+ (R01528, EC 1.1.1.44). Catalysed by 6-phosphogluconate dehydrogenase: gndA (HLASA_0275). Alternatively: 6-Phospho-D-gluconate + NAD+ <=> D-Ribulose 5-phosphate + CO2 + NADH + H+ (R10221, EC 1.1.1.343). Catalysed by 6-phosphogluconate dehydrogenase: gndA.

Further reactions
  Acetyl-CoA <=> Malonyl-CoA. ATP + Acetyl-CoA + HCO3- <=> ADP + Orthophosphate + Malonyl-CoA (R00742, EC 6.4.1.2). Catalysed by acetyl-CoA/propionyl-CoA/long-chain acyl-CoA carboxylase, biotin carboxylase, biotin carboxyl carrier protein: accC (HLASA_1683); acetyl-CoA/propionyl-CoA carboxylase carboxyl transferase subunit: accD (HLASA_1685).
  Propanoyl-CoA <=> (S)-Methylmalonyl-CoA. ATP + Propanoyl-CoA + HCO3- <=> ADP + Orthophosphate + (S)-Methylmalonyl-CoA (R01859, EC 6.4.1.3). Catalysed by acetyl-CoA/propionyl-CoA/long-chain acyl-CoA carboxylase, biotin carboxylase, biotin carboxyl carrier protein: accC; acetyl-CoA/propionyl-CoA carboxylase carboxyl transferase subunit: accD.
  Acetoacetyl-CoA <=> Acetyl-CoA. 2 Acetyl-CoA <=> CoA + Acetoacetyl-CoA (R00238, EC 2.3.1.9). Catalysed by acetyl-CoA C-acetyltransferase: acaB (HLASA_1325).
  (S)-2-Hydroxyglutarate <=> 2-Oxoglutarate. (S)-2-Hydroxyglutarate + Quinone <=> 2-Oxoglutarate + Hydroquinone (R12217, EC 1.1.5.13). Catalysed by (S)-2-hydroxyglutarate dehydrogenase: HLASA_1179.
  D-Fructose 6-phosphate <=> alpha-D-Glucose 6-phosphate. alpha-D-Glucose 6-phosphate <=> D-Fructose 6-phosphate (R13199, EC 5.3.1.9). Catalysed by glucose-6-phosphate isomerase: pgi (HLASA_0179).
  alpha-D-Glucose 6-phosphate <=> beta-D-Glucose 6-phosphate (R02739, EC 5.3.1.9). Catalysed by glucose-6-phosphate isomerase: pgi.
  5-Formyl-5,6,7,8-tetrahydromethanopterin <=> 5,10-Methenyltetrahydromethanopterin. 5,10-Methenyltetrahydromethanopterin + H2O <=> 5-Formyl-5,6,7,8-tetrahydromethanopterin + H+ (R03464, EC 3.5.4.27). Catalysed by methenyltetrahydromethanopterin cyclohydrolase: HLASA_1791.
  5,10-Methylenetetrahydromethanopterin <=> 5-Methyl-5,6,7,8-tetrahydromethanopterin. 5,10-Methylenetetrahydromethanopterin + Reduced coenzyme F420 <=> 5-Methyl-5,6,7,8-tetrahydromethanopterin + Coenzyme F420 (R04464, EC 1.5.98.2). Catalysed by 5,10-methylenetetrahydromethanopterin reductase: mer (HLASA_0415).
  Acetate <=> Acetyl-CoA. ATP + Acetate + CoA <=> AMP + Diphosphate + Acetyl-CoA (R00235, EC 6.2.1.1). Catalysed by acetyl-CoA synthetase: acs1 (HLASA_0397), acs2 (HLASA_0399).
  Formate + Tetrahydrofolate <=> 10-Formyltetrahydrofolate. Tetrahydrofolate + Formate + ATP <=> ADP + Orthophosphate + 10-Formyltetrahydrofolate (R00943, EC 6.3.4.3). Catalysed by formate--tetrahydrofolate ligase: HLASA_2083.
  10-Formyltetrahydrofolate <=> 5,10-Methenyltetrahydrofolate. 5,10-Methenyltetrahydrofolate + H2O <=> 10-Formyltetrahydrofolate + H+ (R01655, EC 3.5.4.9). Catalysed by methylenetetrahydrofolate dehydrogenase (NADP+) / methenyltetrahydrofolate cyclohydrolase: folD (HLASA_1379).
  5,10-Methenyltetrahydrofolate <=> 5,10-Methylenetetrahydrofolate. 5,10-Methylenetetrahydrofolate + NADP+ <=> 5,10-Methenyltetrahydrofolate + NADPH (R01220, EC 1.5.1.5). Catalysed by methylenetetrahydrofolate dehydrogenase (NADP+) / methenyltetrahydrofolate cyclohydrolase: folD.
  (2R)-3-Sulfolactate <=> 3-Sulfopyruvate. (2R)-3-Sulfolactate + NAD+ <=> 3-Sulfopyruvate + NADH + H+ (R07136, EC 1.1.1.37). Catalysed by malate dehydrogenase: mdhA.
  D-Glyceraldehyde <=> D-Glycerate. D-Glyceraldehyde + H2O + Oxidized ferredoxin <=> D-Glycerate + H+ + Reduced ferredoxin (R08571, EC 1.2.7.5). Catalysed by aldehyde:ferredoxin oxidoreductase: HLASA_1801, HLASA_1817, HLASA_1943.
  L-Aspartate <=> 4-Phospho-L-aspartate. ATP + L-Aspartate <=> ADP + 4-Phospho-L-aspartate (R00480, EC 2.7.2.4). Catalysed by aspartate kinase: lysC (HLASA_0007).
  4-Phospho-L-aspartate <=> L-Aspartate 4-semialdehyde. L-Aspartate 4-semialdehyde + Orthophosphate + NADP+ <=> 4-Phospho-L-aspartate + NADPH + H+ (R02291, EC 1.2.1.11). Catalysed by aspartate-semialdehyde dehydrogenase: asd (HLASA_1672).
  (S)-Malate <=> Pyruvate + CO2. (S)-Malate + NADP+ <=> Pyruvate + CO2 + NADPH + H+ (R00216, EC 1.1.1.40). Catalysed by malate dehydrogenase (oxaloacetate-decarboxylating)(NADP+): HLASA_1710.
  3'-Phosphoadenylyl sulfate <=> Sulfite. Thioredoxin + 3'-Phosphoadenylyl sulfate <=> Thioredoxin disulfide + Sulfite + Adenosine 3',5'-bisphosphate (R02021, EC 1.8.4.8). Catalysed by phosphoadenosine phosphosulfate reductase: HLASA_1527.
  Acetate <=> Acetyl-CoA. ATP + Acetate + CoA <=> ADP + Acetyl-CoA + Orthophosphate (R00229, EC 6.2.1.13). Catalysed by acetate---CoA ligase (ADP-forming): HLASA_1327.
  Succinate <=> Succinyl-CoA. Succinyl-CoA + Acetate <=> Acetyl-CoA + Succinate (R10343, EC 2.8.3.18). Catalysed by succinyl-CoA:acetate CoA-transferase: HLASA_2120.
  Pyruvate <=> Phosphoenolpyruvate. ATP + Pyruvate <=> ADP + Phosphoenolpyruvate (R00200, EC 2.7.1.40). Catalysed by pyruvate kinase: pykF (HLASA_0635).
  Phosphoenolpyruvate <=> Enolpyruvoyl-2-diphospho-5'-guanosine. Phosphoenolpyruvate + GTP <=> Enolpyruvoyl-2-diphospho-5'-guanosine + Diphosphate (R12646, EC 2.7.7.105). Catalysed by 2-phospho-L-lactate/phosphoenolpyruvate guanylyltransferase: HLASA_1935.
  Enolpyruvoyl-2-diphospho-5'-guanosine + 7,8-Didemethyl-8-hydroxy-5-deazariboflavin <=> Dehydro coenzyme F420-0. Enolpyruvoyl-2-diphospho-5'-guanosine + 7,8-Didemethyl-8-hydroxy-5-deazariboflavin <=> GMP + Dehydro coenzyme F420-0 (R12648, EC 2.7.8.28). Catalysed by LPPG:FO 2-phospho-L-lactate transferase: HLASA_1678.
  Pyruvate <=> Acetyl-CoA. Pyruvate + CoA + NAD+ <=> Acetyl-CoA + CO2 + NADH + H+ (R00209, EC 1.2.1.104). Catalysed by dihydrolipoyl dehydrogenase: lpdA2 (HLASA_2067).
  L-Glutamate <=> L-Glutamine. 2 L-Glutamate + 2 Oxidized ferredoxin <=> L-Glutamine + 2-Oxoglutarate + 2 Reduced ferredoxin + 2 H+ (R00021, EC 1.4.7.1). Catalysed by glutamate synthase (ferredoxin): gltA1 (HLASA_0085).
  L-Glutamate <=> 2-Oxoglutarate. L-Glutamate + NAD+ + H2O <=> 2-Oxoglutarate + Ammonia + NADH + H+ (R00243, EC 1.4.1.3). Catalysed by glutamate dehydrogenase (NAD(P)+): gdhA1, gdhA2.
  2-Oxoglutarate <=> Succinyl-CoA. 2-Oxoglutarate + CoA + NAD+ <=> Succinyl-CoA + CO2 + NADH + H+ (R08549, EC 1.2.1.105). Catalysed by dihydrolipoyl dehydrogenase: lpdA2.
  4-Aminobutanoate <=> Succinate semialdehyde. 4-Aminobutanoate + 2-Oxoglutarate <=> Succinate semialdehyde + L-Glutamate (R01648, EC 2.6.1.19). Catalysed by 4-aminobutyrate aminotransferase: gabT (HLASA_1385).
  L-Glutamate <=> L-Glutamyl-tRNA(Glu). tRNA(Glu) + L-Glutamate + ATP <=> L-Glutamyl-tRNA(Glu) + Diphosphate + AMP (R05578, EC 6.1.1.17). Catalysed by glutamyl-tRNA synthetase: gltX (HLASA_1433).
  L-Glutamyl-tRNA(Glu) <=> (S)-4-Amino-5-oxopentanoate. L-Glutamyl-tRNA(Glu) + NADPH + H+ <=> (S)-4-Amino-5-oxopentanoate + tRNA(Glu) + NADP+ (R04109, EC 1.2.1.70). Catalysed by glutamyl-tRNA reductase: hemA (HLASA_1834).
  (S)-4-Amino-5-oxopentanoate <=> 5-Aminolevulinate. 5-Aminolevulinate <=> (S)-4-Amino-5-oxopentanoate (R02272, EC 5.4.3.8). Catalysed by glutamate-1-semialdehyde 2,1-aminomutase: hemL (HLASA_0077).
  5-Aminolevulinate <=> Porphobilinogen. 2 5-Aminolevulinate <=> Porphobilinogen + 2 H2O (R00036, EC 4.2.1.24). Catalysed by porphobilinogen synthase: hemB (HLASA_0087).
  Porphobilinogen <=> Hydroxymethylbilane. 4 Porphobilinogen + H2O <=> Hydroxymethylbilane + 4 Ammonia (R00084, EC 2.5.1.61). Catalysed by hydroxymethylbilane synthase: hemC (HLASA_0075).
  Hydroxymethylbilane <=> Uroporphyrinogen III. Hydroxymethylbilane <=> Uroporphyrinogen III + H2O (R03165, EC 4.2.1.75). Catalysed by uroporphyrinogen-III synthase: hemD (HLASA_0074).
  Isocitrate <=> Glyoxylate. Isocitrate <=> Succinate + Glyoxylate (R00479, EC 4.1.3.1). Catalysed by isocitrate/methylisocitrate lyase: aceA.
  3-Phospho-D-glycerate <=> 3-Phosphonooxypyruvate. 3-Phospho-D-glycerate + NAD+ <=> 3-Phosphonooxypyruvate + NADH + H+ (R01513, EC 1.1.1.95). Catalysed by D-3-phosphoglycerate dehydrogenase / 2-oxoglutarate reductase: serA2 (HLASA_2184).
  D-Ribose 5-phosphate <=> 5-Phospho-alpha-D-ribose 1-diphosphate. ATP + D-Ribose 5-phosphate <=> AMP + 5-Phospho-alpha-D-ribose 1-diphosphate (R01049, EC 2.7.6.1). Catalysed by ribose-phosphate pyrophosphokinase: prsA (HLASA_0142).
  L-Serine <=> O-Acetyl-L-serine. L-Serine + Acetyl-CoA <=> O-Acetyl-L-serine + CoA (R00586, EC 2.3.1.30). Catalysed by serine O-acetyltransferase: cysE (HLASA_1278).
  Hydrogen sulfide + O-Acetyl-L-serine <=> Acetate + L-Cysteine. O-Acetyl-L-serine + Hydrogen sulfide <=> L-Cysteine + Acetate (R00897, EC 2.5.1.47). Catalysed by cysteine synthase: cysK (HLASA_1279).
  L-Serine <=> 5,10-Methylenetetrahydromethanopterin. L-Serine + 5,6,7,8-Tetrahydromethanopterin <=> 5,10-Methylenetetrahydromethanopterin + Glycine + H2O (R09099, EC 2.1.2.1). Catalysed by glycine hydroxymethyltransferase: glyA.
  2-Phospho-D-glycerate <=> 3-Phospho-D-glycerate (R01518, EC 5.4.2.12). Catalysed by 2,3-bisphosphoglycerate-independent phosphoglycerate mutase: gpmI (HLASA_1912).
  alpha-D-Glucose 6-phosphate <=> beta-D-Fructose 6-phosphate (R02740, EC 5.3.1.9). Catalysed by glucose-6-phosphate isomerase: pgi.
  4-Hydroxybenzoate <=> Phenol. 4-Hydroxybenzoate <=> Phenol + CO2 (R01238, EC 4.1.1.61). Catalysed by flavin prenyltransferase: ubiX (HLASA_0829).
  L-Aspartate 4-semialdehyde <=> (2S,4S)-4-Hydroxy-2,3,4,5-tetrahydrodipicolinate. L-Aspartate 4-semialdehyde + Pyruvate <=> (2S,4S)-4-Hydroxy-2,3,4,5-tetrahydrodipicolinate + H2O (R10147, EC 4.3.3.7). Catalysed by 4-hydroxy-tetrahydrodipicolinate synthase: dapA (HLASA_0715).
  Ammonia <=> L-Glutamine. ATP + L-Glutamate + Ammonia <=> ADP + Orthophosphate + L-Glutamine (R00253, EC 6.3.1.2). Catalysed by glutamine synthetase: glnA1 (HLASA_0083), glnA2 (HLASA_1997).
  Acrylic acid <=> Propenoyl-CoA. Acetyl-CoA + Acrylic acid <=> Acetate + Propenoyl-CoA (R05509, EC 2.8.3.12). Catalysed by glutaconate CoA-transferase, subunit A: HLASA_0838; glutaconate CoA-transferase, subunit B: HLASA_0839.
  Sulfite <=> Sulfate. Sulfite + Quinone + H2O <=> Sulfate + Hydroquinone (R11487, EC 1.8.5.6). Catalysed by sulfite dehydrogenase (quinone) subunit SoeB: HLASA_0691.
  Hydrogen sulfide <=> Polysulfide. n Hydrogen sulfide + n Quinone <=> Polysulfide + n Hydroquinone (R10152, EC 1.8.5.4). Catalysed by sulfide:quinone oxidoreductase: HLASA_2138.
  Hydrogen sulfide <=> Sulfur. Hydrogen sulfide + NAD+ <=> Sulfur + NADH + H+ (R10419, EC 1.8.1.18). Catalysed by CoA-dependent NAD(P)H sulfur oxidoreductase: HLASA_1253.
  Hydrogen sulfide <=> Sulfur. Hydrogen sulfide + NADP+ <=> Sulfur + NADPH + H+ (R10438, EC 1.8.1.18). Catalysed by CoA-dependent NAD(P)H sulfur oxidoreductase: HLASA_1253.
  Thiosulfate <=> Hydrogen sulfide. Thiosulfate + Menaquinol <=> Sulfite + Hydrogen sulfide + Menaquinone (R10149, EC 1.8.5.5). Catalysed by thiosulfate reductase / polysulfide reductase chain A: HLASA_1275.
  Carbamoyl phosphate <=> Ammonia + CO2. ATP + Ammonia + HCO3- <=> ADP + Carbamoyl phosphate + H2O (R00150, EC 2.7.2.2). Catalysed by carbamate kinase: arcC (HLASA_0792).
  D-Glucose 1-phosphate <=> UDP-glucose. UTP + D-Glucose 1-phosphate <=> Diphosphate + UDP-glucose (R00289, EC 2.7.7.9). Catalysed by UTP--glucose-1-phosphate uridylyltransferase: galU (HLASA_0931).
  UDP-glucose <=> UDP-glucuronate. UDP-glucose + H2O + 2 NAD+ <=> UDP-glucuronate + 2 NADH + 2 H+ (R00286, EC 1.1.1.22). Catalysed by UDPglucose 6-dehydrogenase: ugd2 (HLASA_1540).
  O-Phospho-L-serine <=> L-Serine. O-Phospho-L-serine + H2O <=> L-Serine + Orthophosphate (R00582, EC 3.1.3.3). Catalysed by phosphoserine phosphatase: pspH2 (HLASA_2185).
  Ethanol <=> Acetaldehyde. Ethanol + NAD+ <=> Acetaldehyde + NADH + H+ (R00754, EC 1.1.1.1). Catalysed by alcohol dehydrogenase, propanol-preferring: HLASA_1709.
  D-Fructose <=> D-Fructose 1-phosphate. ATP + D-Fructose <=> ADP + D-Fructose 1-phosphate (R00866, EC 2.7.1.3). Catalysed by ketohexokinase: HLASA_1182.
  D-Fructose 1-phosphate <=> Glycerone phosphate. D-Fructose 1-phosphate <=> Glycerone phosphate + D-Glyceraldehyde (R02568, EC 4.1.2.13). Catalysed by fructose-bisphosphate aldolase, class I: fba2; fructose-bisphosphate aldolase / 2-amino-3,7-dideoxy-D-threo-hept-6-ulosonate synthase: fba1.
  D-Glucose 1-phosphate <=> alpha-D-Glucose 6-phosphate (R00959, EC 5.4.2.2). Catalysed by phosphomannomutase / phosphoglucomutase: pmu1 (HLASA_0143).
  Benzoyl phosphate <=> Benzoate. Benzoyl phosphate + H2O <=> Benzoate + Orthophosphate (R01421, EC 3.6.1.7). Catalysed by acylphosphatase: acyP (HLASA_1593).
  L-Homoserine <=> O-Phospho-L-homoserine. ATP + L-Homoserine <=> ADP + O-Phospho-L-homoserine (R01771, EC 2.7.1.39). Catalysed by homoserine kinase: thrB (HLASA_1851).
  O-Phospho-L-homoserine <=> L-Threonine. O-Phospho-L-homoserine + H2O <=> L-Threonine + Orthophosphate (R01466, EC 4.2.3.1). Catalysed by threonine synthase: thrC1 (HLASA_0789), thrC2 (HLASA_2176).
  L-Threonine <=> Glycine. L-Threonine <=> Glycine + Acetaldehyde (R00751, EC 4.1.2.48). Catalysed by threonine aldolase: HLASA_2161.
  L-Homoserine <=> L-Aspartate 4-semialdehyde. L-Homoserine + NAD+ <=> L-Aspartate 4-semialdehyde + NADH + H+ (R01773, EC 1.1.1.3). Catalysed by homoserine dehydrogenase: thrA (HLASA_0333).
  L-Homoserine <=> L-Aspartate 4-semialdehyde. L-Homoserine + NADP+ <=> L-Aspartate 4-semialdehyde + NADPH + H+ (R01775, EC 1.1.1.3). Catalysed by homoserine dehydrogenase: thrA.
  L-Homoserine <=> O-Succinyl-L-homoserine. Succinyl-CoA + L-Homoserine <=> CoA + O-Succinyl-L-homoserine (R01777, EC 2.3.1.46). Catalysed by homoserine O-acetyltransferase/O-succinyltransferase: metA (HLASA_2186).
  N-Succinyl-LL-2,6-diaminoheptanedioate <=> LL-2,6-Diaminoheptanedioate. N-Succinyl-LL-2,6-diaminoheptanedioate + H2O <=> Succinate + LL-2,6-Diaminoheptanedioate (R02734, EC 3.5.1.18). Catalysed by succinyl-diaminopimelate desuccinylase: dapE (HLASA_0710).
  LL-2,6-Diaminoheptanedioate <=> meso-2,6-Diaminoheptanedioate (R02735, EC 5.1.1.7). Catalysed by diaminopimelate epimerase: dapF (HLASA_0711).
  meso-2,6-Diaminoheptanedioate <=> L-Lysine. meso-2,6-Diaminoheptanedioate <=> L-Lysine + CO2 (R00451, EC 4.1.1.20). Catalysed by diaminopimelate decarboxylase: lysA (HLASA_0712).
  4-Hydroxyphenylglyoxylate <=> 4-Hydroxybenzaldehyde. 4-Hydroxyphenylglyoxylate <=> 4-Hydroxybenzaldehyde + CO2 (R02672, EC 4.1.1.7). Catalysed by benzoylformate decarboxylase: mdlC (HLASA_1628).
  2,3,4,5-Tetrahydrodipicolinate <=> (2S,4S)-4-Hydroxy-2,3,4,5-tetrahydrodipicolinate. 2,3,4,5-Tetrahydrodipicolinate + NAD+ + H2O <=> (2S,4S)-4-Hydroxy-2,3,4,5-tetrahydrodipicolinate + NADH + H+ (R04198, EC 1.17.1.8). Catalysed by 4-hydroxy-tetrahydrodipicolinate reductase: dapB (HLASA_0714).
  2,3,4,5-Tetrahydrodipicolinate <=> (2S,4S)-4-Hydroxy-2,3,4,5-tetrahydrodipicolinate. 2,3,4,5-Tetrahydrodipicolinate + NADP+ + H2O <=> (2S,4S)-4-Hydroxy-2,3,4,5-tetrahydrodipicolinate + NADPH + H+ (R04199, EC 1.17.1.8). Catalysed by 4-hydroxy-tetrahydrodipicolinate reductase: dapB.
  2,3,4,5-Tetrahydrodipicolinate <=> N-Succinyl-2-L-amino-6-oxoheptanedioate. Succinyl-CoA + 2,3,4,5-Tetrahydrodipicolinate + H2O <=> CoA + N-Succinyl-2-L-amino-6-oxoheptanedioate (R04365, EC 2.3.1.117). Catalysed by 2,3,4,5-tetrahydropyridine-2,6-dicarboxylate N-succinyltransferase: dapD (HLASA_0713).
  trans-3-Chloro-2-propene-1-ol <=> trans-3-Chloroallyl aldehyde. trans-3-Chloro-2-propene-1-ol + NAD+ <=> trans-3-Chloroallyl aldehyde + NADH + H+ (R05233, EC 1.1.1.1). Catalysed by alcohol dehydrogenase, propanol-preferring: HLASA_1709.
  cis-3-Chloro-2-propene-1-ol <=> cis-3-Chloroallyl aldehyde. cis-3-Chloro-2-propene-1-ol + NAD+ <=> cis-3-Chloroallyl aldehyde + NADH + H+ (R05234, EC 1.1.1.1). Catalysed by alcohol dehydrogenase, propanol-preferring: HLASA_1709.
  1-Hydroxymethylnaphthalene <=> 1-Naphthaldehyde. 1-Hydroxymethylnaphthalene + NAD+ <=> 1-Naphthaldehyde + NADH + H+ (R06917, EC 1.1.1.1). Catalysed by alcohol dehydrogenase, propanol-preferring: HLASA_1709.
  (2-Naphthyl)methanol <=> 2-Naphthaldehyde. (2-Naphthyl)methanol + NAD+ <=> 2-Naphthaldehyde + NADH + H+ (R06927, EC 1.1.1.1). Catalysed by alcohol dehydrogenase, propanol-preferring: HLASA_1709.
  alpha-Oxo-benzeneacetic acid <=> Benzaldehyde. alpha-Oxo-benzeneacetic acid <=> Benzaldehyde + CO2 (R01764, EC 4.1.1.7). Catalysed by benzoylformate decarboxylase: mdlC.
  2,4-Diamino-6-nitrotoluene <=> 2,4-Diamino-6-hydroxylaminotoluene (R08034, EC 1.2.7.1). Catalysed by pyruvate ferredoxin oxidoreductase alpha subunit: porA1, korA; pyruvate ferredoxin oxidoreductase beta subunit: porB1, korB; pyruvate ferredoxin oxidoreductase delta subunit: porD; pyruvate ferredoxin oxidoreductase gamma subunit: porG.

Other genes on the map
  HLASA_1908: cupin [K26933; EC 4.2.99.25]

The pathway described above: Microbial metabolism in diverse environments - Halanaeroarchaeum sulfurireducens M27-SA2
KEGG pathway hsf01120
Class: Pathway map

Modules complete in this genome
  F420 biosynthesis, archaea (M00378)
  Sulfur reduction, sulfur => sulfide (M00986)

Related pathways
  Glycolysis / Gluconeogenesis; Citrate cycle (TCA cycle); Pentose phosphate pathway; Fructose and mannose metabolism; Ascorbate and aldarate metabolism; Purine metabolism; Glycine, serine and threonine metabolism; Lysine biosynthesis; Lysine degradation; Tyrosine metabolism; Phenylalanine metabolism; Benzoate degradation; Inositol phosphate metabolism; Pyruvate metabolism; Aminobenzoate degradation; Glyoxylate and dicarboxylate metabolism; Methane metabolism; Carbon fixation by Calvin cycle; Other carbon fixation pathways; Vitamin B6 metabolism; Nicotinate and nicotinamide metabolism; Nitrogen metabolism; Sulfur metabolism
